One subsystem of Lactobacillus vaccinostercus DSM 20634 (Tjmoutinho/Lactobacillus), a genome-scale metabolic model of Paucilactobacillus vaccinostercus DSM 20634: 7 reactions and 9 genes.
The model file names no subsystems; reactions are grouped by the subsystem or pathway that their identifiers have in BiGG, VMH, KEGG or MetaCyc, so a group may be only a fragment of its pathway.

reaction | equation | compartment | EC | gene rule | PMID
(S)-2-Methyl-3-oxopropanoyl-CoA:pyruvate carboxyltransferase | Pyruvate + D-methylmalonyl-CoA ⇌ Oxaloacetate + Propionyl-CoA | cytosol | 2.1.3.1 | 1423813_._3_._peg_._1986 | -
Malonyl-CoA:pyruvate carboxytransferase | Pyruvate + Malonyl-CoA ⇌ Acetyl-CoA + Oxaloacetate | cytosol | 2.1.3.1 | 1423813_._3_._peg_._1986 | -
propanoyl-CoA:phosphate propanoyltransferase | Phosphate + Propionyl-CoA ⇌ CoA + Propionyl phosphate | cytosol | 2.3.1.-, 2.3.1.222, 2.3.1.8 | 1423813_._3_._peg_._605 | -
ATP:propanoate phosphotransferase | ATP + Propionate ⇌ ADP + Propionyl phosphate | cytosol | 2.7.2.1, 2.7.2.15 | 1423813_._3_._peg_._1157 | -
3-oxopropanoate:NADP+ oxidoreductase (CoA-malonylating) | NADP + CoA + 3-Oxopropanoate ⇌ NADPH + H+ + Malonyl-CoA | cytosol | 1.2.1.-, 1.2.1.18, 1.2.1.75 | 1423813_._3_._peg_._1273 or 1423813_._3_._peg_._1723 | -
Propane-1,3-diol:NAD+ 1-oxidoreductase | NADH + H+ + Propanal ⇌ NAD + Optal | cytosol | 1.1.1.1, 1.1.1.202 | 1423813_._3_._peg_._1090 | -
2-Hydroxybutyrate:NAD+ oxidoreductase | NAD + 2-Hydroxybutyrate ⇌ NADH + H+ + 2-Oxobutyrate | cytosol | 1.1.1.27 | 1423813_._3_._peg_._1210 or 1423813_._3_._peg_._585 or 1423813_._3_._peg_._672 | -

Genes: 1423813_._3_._peg_._1986, 1423813_._3_._peg_._1273, 1423813_._3_._peg_._1723, 1423813_._3_._peg_._605, 1423813_._3_._peg_._1157, 1423813_._3_._peg_._1090, 1423813_._3_._peg_._1210, 1423813_._3_._peg_._585, 1423813_._3_._peg_._672

Subsystem: Propanoate metabolism